One subsystem of Path2Models BMID000000141323, a genome-scale metabolic model of Streptococcus pasteurianus (strain ATCC 43144 / JCM 5346 / CDC 1723-81): 14 reactions and 19 genes.
The model assigns no subsystems; reactions are grouped by the KEGG pathway of their KEGG reaction, so a group may be only a fragment of its pathway. Arrows are two-way because the pipeline did not curate directions.

reaction | equation | compartment | EC | gene rule | PMID
Succinate-semialdehyde:NAD+ oxidoreductase | 2 H(+) + NADH(2-) + succinate(2-) ⇌ 4-oxobutanoate + H2O + NAD(+) | intracellular | 1.2.1.16, 1.2.1.24 | SGPB_0792 | -
butanal:NAD+ oxidoreductase (CoA-acylating) | H(+) + NADH(2-) + butanoyl-CoA ⇌ butanal + CoA + NAD(+) | intracellular | 1.2.1.10, 1.2.1.57 | SGPB_0206 | -
R03545 | H(+) + butanal + NADPH ⇌ butan-1-ol + NADP(+) | intracellular | 1.1.1.- | - | -
Succinate-semialdehyde:NADP+ oxidoreductase | 2 H(+) + succinate(2-) + NADPH ⇌ 4-oxobutanoate + H2O + NADP(+) | intracellular | 1.2.1.16, 1.2.1.79 | SGPB_0792 or MetaCyc_GJYA_855_MONOMER | -
(R,R)-Butane-2,3-diol:NAD+ oxidoreductase | H(+) + NADH(2-) + (R)-acetoin ⇌ (R,R)-butane-2,3-diol + NAD(+) | intracellular | 1.1.1.4 | SGPB_0386 | -
(R)-Acetoin:NAD+ oxidoreductase | H(+) + NADH(2-) + butane-2,3-dione ⇌ (R)-acetoin + NAD(+) | intracellular | 1.1.1.303, 1.1.1.4, 1.1.1.5 | SGPB_0386 or MetaCyc_GJYA_437_MONOMER | -
2-Acetolactate carboxy-lyase | H(+) + 2-acetyllactate ⇌ CO(2) + (R)-acetoin | intracellular | 4.1.1.5 | SGPB_0709 or MetaCyc_GJYA_772_MONOMER | -
pyruvate:pyruvate acetaldehydetransferase (decarboxylating) | H(+) + 2 pyruvate ⇌ CO(2) + 2-acetyllactate | intracellular | 2.2.1.6, 4.1.3.18 | SGPB_0257 or SGPB_0258 or SGPB_0708 or MetaCyc_GJYA_302_MONOMER or MetaCyc_GJYA_303_MONOMER or MetaCyc_GJYA_771_MONOMER | -
pyruvate:ferredoxin 2-oxidoreductase (CoA-acetylating) | H(+) + CO(2) + reduced ferredoxin + acetyl-CoA(4-) ⇌ CoA + oxidized ferredoxin + pyruvate | intracellular | 1.2.7.-, 1.2.7.1 | SGPB_0741 or SGPB_0742 or SGPB_0743 or SGPB_0744 | -
Acetyl-CoA:formate C-acetyltransferase | CoA + pyruvate ⇌ acetyl-CoA(4-) + formate | intracellular | 1.97.1.4, 2.3.1.54 | SGPB_0741 or SGPB_0742 or SGPB_0743 or SGPB_0744 | -
acetyl-CoA:acetoacetyl-CoA C-acetyltransferase (thioester-hydrolysing, carboxymethyl-forming) | H(+) + CoA + (3S)-3-hydroxy-3-methylglutaryl-CoA(5-) ⇌ acetoacetyl-CoA(4-) + H2O + acetyl-CoA(4-) | intracellular | 2.3.3.10, 4.1.3.5 | SGPB_1169 | -
(S)-3-hydroxy-3-methylglutaryl-CoA acetoacetate-lyase (acetyl-CoA-forming) | acetoacetate + acetyl-CoA(4-) ⇌ (3S)-3-hydroxy-3-methylglutaryl-CoA(5-) | intracellular | 4.1.3.4 | - | -
Succinate:ubiquinone oxidoreductase | succinate(2-) + Ubiquinone ⇌ Ubiquinol + fumarate(2-) | intracellular | 1.3.5.1 | SGPB_1754 | -
(S)-3-Hydroxybutanoyl-CoA hydro-lyase | H2O + crotonoyl-CoA(4-) ⇌ (S)-3-hydroxybutanoyl-CoA(4-) | intracellular | 4.2.1.-, 4.2.1.116, 4.2.1.17, 4.2.1.55 | - | -

Genes: SGPB_0792, MetaCyc_GJYA_855_MONOMER, SGPB_1169, SGPB_0257, SGPB_0258, SGPB_0708, MetaCyc_GJYA_302_MONOMER, MetaCyc_GJYA_303_MONOMER, MetaCyc_GJYA_771_MONOMER, SGPB_0206, SGPB_0709, MetaCyc_GJYA_772_MONOMER, SGPB_0386, MetaCyc_GJYA_437_MONOMER, SGPB_0741, SGPB_0742, SGPB_0743, SGPB_0744, SGPB_1754

Subsystem: Butanoate metabolism